One subsystem of testpFBAData (opencobra/cobratoolbox), a genome-scale metabolic model of Escherichia coli str. K-12 substr. MG1655: 11 reactions and 17 genes.

- Acetaldehyde [cytosol] + CoA [cytosol] + NAD+ [cytosol] → Acetyl-CoA [cytosol] + H+ [cytosol] + NADH [cytosol] + fluxMeasure. Acetaldehyde dehydrogenase (acetylating) (EC 1.2.1.10), encoded by mhpF [b0351] or adhE [b1241].
- Acetyl-CoA [cytosol] + H+ [cytosol] + NADH [cytosol] → Acetaldehyde [cytosol] + CoA [cytosol] + NAD+ [cytosol] + fluxMeasure. Acetaldehyde dehydrogenase (acetylating) (EC 1.2.1.10), encoded by mhpF [b0351] or adhE [b1241].
- Acetaldehyde [cytosol] + H+ [cytosol] + NADH [cytosol] → Ethanol [cytosol] + NAD+ [cytosol] + fluxMeasure. Alcohol dehydrogenase (ethanol) (EC 1.1.1.1, 1.1.1.71), encoded by frmA [b0356] or adhP [b1478] or adhE [b1241].
- Ethanol [cytosol] + NAD+ [cytosol] → Acetaldehyde [cytosol] + H+ [cytosol] + NADH [cytosol] + fluxMeasure. Alcohol dehydrogenase (ethanol) (EC 1.1.1.1, 1.1.1.71), encoded by frmA [b0356] or adhP [b1478] or adhE [b1241].
- Acetyl-CoA [cytosol] + Phosphate [cytosol] → Acetyl phosphate [cytosol] + CoA [cytosol] + fluxMeasure. Phosphotransacetylase (EC 2.3.1.8), encoded by pta [b2297] or eutD [b2458].
- Acetyl phosphate [cytosol] + ADP C10H12N5O10P2 [cytosol] → Acetate [cytosol] + ATP C10H12N5O13P3 [cytosol] + fluxMeasure. Acetate kinase (EC 2.7.2.1, 2.7.2.15), encoded by tdcD [b3115] or ackA [b2296] or purT [b1849].
- Acetate [cytosol] + ATP C10H12N5O13P3 [cytosol] → Acetyl phosphate [cytosol] + ADP C10H12N5O10P2 [cytosol] + fluxMeasure. Acetate kinase (EC 2.7.2.1, 2.7.2.15), encoded by tdcD [b3115] or ackA [b2296] or purT [b1849].
- Acetyl phosphate [cytosol] + CoA [cytosol] → Acetyl-CoA [cytosol] + Phosphate [cytosol] + fluxMeasure. Phosphotransacetylase (EC 2.3.1.8), encoded by pta [b2297] or eutD [b2458].
- lac-D [cytosol] + NAD+ [cytosol] → H+ [cytosol] + NADH [cytosol] + Pyruvate [cytosol] + fluxMeasure. D-lactate dehydrogenase (EC 1.1.1.28), encoded by dld [b2133] or ldhA [b1380].
- H+ [cytosol] + NADH [cytosol] + Pyruvate [cytosol] → lac-D [cytosol] + NAD+ [cytosol] + fluxMeasure. D-lactate dehydrogenase (EC 1.1.1.28), encoded by dld [b2133] or ldhA [b1380].
- CoA [cytosol] + Pyruvate [cytosol] → Acetyl-CoA [cytosol] + Formate [cytosol] + fluxMeasure. Pyruvate formate lyase (EC 2.3.1.54), encoded by ((pflA [b0902] and pflB [b0903]) and grcA [b2579]) or (pflA [b0902] and pflB [b0903]) or (pflA [b0902] and tdcE [b3114]) or (pflD [b3951] and pflC [b3952]).

Subsystem: Pyruvate Metabolism